Cardiolipin Biosynthesis CL(22:5(4Z,7Z,10Z,13Z,16Z)/20:5(5Z,8Z,11Z,14Z,17Z)/20:5(5Z,8Z,11Z,14Z,17Z)/22:6(4Z,7Z,10Z,13Z,16Z,19Z)) (SMP0338309)

Organism: Mus musculus
Category: Metabolite Pathway / Metabolic

Description
Cardiolipin (CL) is an important component of the inner mitochondrial membrane where it constitutes about 20% of the total lipid composition. It is essential for the optimal function of numerous enzymes that are involved in mitochondrial energy metabolism (Wikipedia). Cardiolipin biosynthesis occurs mainly in the mitochondria, but there also exists an alternative synthesis route for CDP-diacylglycerol that takes place in the endoplasmic reticulum. This second route may supplement this pathway. All membrane-localized enzymes are coloured dark green in the image. First, dihydroxyacetone phosphate (or glycerone phosphate) from glycolysis is used by the cytosolic enzyme glycerol-3-phosphate dehydrogenase [NAD(+)] to synthesize sn-glycerol 3-phosphate. Second, the mitochondrial outer membrane enzyme glycerol-3-phosphate acyltransferase esterifies an acyl-group to the sn-1 position of sn-glycerol 3-phosphate to form 1-acyl-sn-glycerol 3-phosphate (lysophosphatidic acid or LPA). Third, the enzyme 1-acyl-sn-glycerol-3-phosphate acyltransferase converts LPA into phosphatidic acid (PA or 1,2-diacyl-sn-glycerol 3-phosphate) by esterifying an acyl-group to the sn-2 position of the glycerol backbone. PA is then transferred to the inner mitochondrial membrane to continue cardiolipin synthesis. Fourth, magnesium-dependent phosphatidate cytidylyltransferase catalyzes the conversion of PA into CDP-diacylglycerol. Fifth, CDP-diacylglycerol--glycerol-3-phosphate 3-phosphatidyltransferase synthesizes phosphatidylglycerophosphate (PGP). Sixth, phosphatidylglycerophosphatase and protein-tyrosine phosphatase dephosphorylates PGP to form phosphatidylglycerol (PG). Last, cardiolipin synthase catalyzes the synthesis of cardiolipin by transferring a phosphatidyl group from a second CDP-diacylglycerol to PG. It requires a divalent metal cation cofactor.

Proteins
Glycerol-3-phosphate dehydrogenase [NAD(+)], cytoplasmic (Gpd1, P13707); Glycerol-3-phosphate dehydrogenase [NAD(+)], cytoplasmic (Gpd1, Q5DTS5); 1-Acyl-sn-glycerol-3-phosphate acyltransferase epsilon (Agpat5, Q9D1E8); 1-acyl-sn-glycerol-3-phosphate acyltransferase epsilon (Agpat5, Q8CGN6); Phosphatidate cytidylyltransferase 2 (Cds2, Q99L43); Phosphatidate cytidylyltransferase 2 (Cds2, Q6NSU1); CDP-diacylglycerol--glycerol-3-phosphate 3-phosphatidyltransferase, mitochondrial (Pgs1, Q8BHF7); CDP-diacylglycerol--glycerol-3-phosphate 3-phosphatidyltransferase, mitochondrial (Pgs1, Q8R4R7); Phosphatidylglycerophosphatase and protein-tyrosine phosphatase 1 (Ptpmt1, Q66GT5); Phosphatidylglycerophosphatase and protein-tyrosine phosphatase 1 (Ptpmt1, Q9D622); Glycerol-3-phosphate acyltransferase; Cardiolipin synthase

Genes in the diagram
Gpam, Crls1

Metabolites
Coenzyme A; Cytidine monophosphate; Cytidine triphosphate; Dihydroxyacetone phosphate; Eicosapentaenoyl-CoA; Glycerol 3-phosphate; Hydrogen Ion; LysoPA(22:5(4Z,7Z,10Z,13Z,16Z)/0:0); NAD; NADH; Osbondoyl-CoA; PA(22:5(4Z,7Z,10Z,13Z,16Z)/20:5(5Z,8Z,11Z,14Z,17Z)); PG(16:0/16:0); Phosphate; Pyrophosphate; Water

Reactions among these elements
1. Dihydroxyacetone phosphate + NADH => Glycerol 3-phosphate + NAD; catalyst: Glycerol-3-phosphate dehydrogenase [NAD(+)], cytoplasmic (Gpd1)
2. Osbondoyl-CoA + Glycerol 3-phosphate => Coenzyme A + LysoPA(22:5(4Z,7Z,10Z,13Z,16Z)/0:0); catalyst: Glycerol-3-phosphate acyltransferase (Gpam)

References
PMID 3027100, PMID 3755721, PMID 3015943, PMID 1721057, PMID 16682971, PMID 16141072